lipoate biosynthesis and incorporation II in an organism or community that the file does not name
Subsystem of L_lactis_310 (DriesClose/Validation-PaRMMoSaHN), a genome-scale metabolic model of an organism or community that the file does not name. It holds 3 reactions and 1 gene.

- ATP + Lipoate => PPi + Lipoyl-AMP in the cytosol. ATP:lipoate adenylyltransferase (EC 6.3.1.20, 2.7.7.63), encoded by MAHDIM_00670. KEGG R07770; MetaNetX MNXR101081.
- Lipoyl-AMP + Apoprotein => 2 H+ + AMP + Protein N6-(lipoyl)lysine in the cytosol. rxn07585 (EC 6.3.1.20, 2.7.7.63), encoded by MAHDIM_00670. KEGG R07771; MetaNetX MNXR111358.
- ATP + (R)-Lipoic acid => PPi + Lipoyl-AMP in the cytosol. ATP:lipoate adenylyltransferase (EC 6.3.1.20, 2.7.7.63), encoded by MAHDIM_00670.